B_fragilis_HM_20 (behzadk/ParaGEM): Glycine and Serine Metabolism
Organism: an organism or community that the file does not name
9 reactions and 10 genes.
The model file names no subsystems; reactions are grouped by the subsystem or pathway that their identifiers have in BiGG, VMH, KEGG or MetaCyc, so a group may be only a fragment of its pathway.

reaction | equation | compartment | EC | gene rule | PMID
D-serine dehydrogenase | NADP+ + D-Serine <-> 2-Aminomalonate semialdehyde + H+ + NADPH | cytosol | - | EFR52307_1 | -
L-serine dehydrogenase | NADP+ + L-Serine <-> 2-Aminomalonate semialdehyde + H+ + NADPH | cytosol | 1.1.1.276 | EFR52307_1 | -
Glycerate kinase | ATP + (R)-Glycerate -> D-Glycerate 2-phosphate + ADP + H+ | cytosol | 2.7.1.31 | EFR53807_1 | -
Phosphoglycerate dehydrogenase | 3-Phospho-D-glycerate + NAD+ -> 3-Phosphohydroxypyruvate + H+ + NADH | cytosol | 1.1.1.95 | EFR52806_1 | -
Phosphoserine transaminase | 3-Phosphohydroxypyruvate + L-Glutamate -> 2-Oxoglutarate + O-Phospho-L-serine | cytosol | 2.6.1.52 | EFR52805_1 | -
Phosphoserine phosphatase (L-serine) | H2O + O-Phospho-L-serine -> Phosphate + L-Serine | cytosol | 3.1.3.3 | EFR53231_1 | -
Glycine hydroxymethyltransferase, reversible | L-Serine + 5,6,7,8-Tetrahydrofolate <-> Glycine + H2O + 5,10-Methylenetetrahydrofolate | cytosol | 2.1.2.1 | EFR53139_1 | -
Glycine C-acetyltransferase | Acetyl-CoA + Glycine <-> L-2-Amino-3-oxobutanoate + CoA | cytosol | 2.3.1.37 | EFR53254_1 or EFR54376_1 or EFR54926_1 | -
L-serine deaminase | L-Serine -> Ammonium + Pyruvate | cytosol | 4.3.1.19 | EFR51859_1 | -